Lactobacillus brevis KB290 (Tjmoutinho/Lactobacillus): genome-scale metabolic model of Levilactobacillus brevis KB290
File 1001583.3.xml in the GitHub repository Tjmoutinho/Lactobacillus.

The model has 1038 reactions, 1103 metabolites and 531 genes. Metabolites by compartment: cytosol 1001, extracellular 102.
The model file names no subsystems; reactions are grouped by the subsystem or pathway that their identifiers have in BiGG, VMH, KEGG or MetaCyc, so a group may be only a fragment of its pathway.

Subsystems (reactions, genes):
- Reactions with no subsystem: 292, 211
- Transport: 107, 94
- Exchange and demand reactions: 103, 0
- Purine metabolism: 50, 35
- Pyrimidine metabolism: 44, 35
- Glycolysis / Gluconeogenesis: 21, 29
- Fatty acid biosynthesis: 18, 4
- Porphyrin and chlorophyll metabolism: 18, 4
- Pentose phosphate pathway: 16, 23
- Pentose and glucuronate interconversions: 15, 23
- Amino sugar and nucleotide sugar metabolism: 14, 13
- Fatty acid elongation: 13, 2
- Galactose metabolism: 13, 8
- Arginine and proline metabolism: 12, 11
- Alanine, aspartate and glutamate metabolism: 11, 12
- Pantothenate and CoA biosynthesis: 10, 5
- Glycine, serine and threonine metabolism: 10, 10
- Nicotinate and nicotinamide metabolism: 10, 9
- Starch and sucrose metabolism: 9, 11
- Terpenoid backbone biosynthesis: 9, 9
- Glycerophospholipid metabolism: 9, 9
- Ubiquinone and other terpenoid-quinone biosynthesis: 9, 4
- Primary bile acid biosynthesis: 8, 5
- Riboflavin metabolism: 8, 6
- Pyruvate metabolism: 8, 10
- One carbon pool by folate: 8, 5
- Peptidoglycan biosynthesis: 7, 4
- Streptomycin biosynthesis: 7, 9
- Thiamine metabolism: 7, 8
- Propanoate metabolism: 7, 11
- Anthocyanin biosynthesis: 6, 1
- Glyoxylate and dicarboxylate metabolism: 6, 7
- Glutathione metabolism: 5, 6
- Cysteine and methionine metabolism: 5, 5
- Vitamin B6 metabolism: 5, 2
- Fructose and mannose metabolism: 5, 5
- Valine, leucine and isoleucine degradation: 5, 2
- Sphingolipid metabolism: 4, 4
- Benzoate degradation: 4, 5
- Glycerolipid metabolism: 4, 8
- Atrazine degradation: 4, 3
- Retinol metabolism: 4, 5
- alpha-Linolenic acid metabolism: 3, 1
- Taurine and hypotaurine metabolism: 3, 4
- Fatty Acid Degradation: 3, 6
- Histidine metabolism: 3, 3
- Butanoate metabolism: 3, 2
- Lysine biosynthesis: 3, 0
- Drug metabolism - cytochrome P450: 3, 4
- D-Glutamine and D-glutamate metabolism: 3, 2
- Methane metabolism: 2, 4
- beta-Alanine metabolism: 2, 3
- Ascorbate and aldarate metabolism: 2, 3
- Inositol phosphate metabolism: 2, 1
- Phenylalanine metabolism: 2, 2
- Steroid biosynthesis: 2, 1
- Arachidonic acid metabolism: 2, 1
- Ether lipid metabolism: 2, 1
- Lysine degradation: 2, 1
- Chloroalkane and chloroalkene degradation: 2, 4
- sophoraflavanone G biosynthesis: 2, 2
- Naphthalene degradation: 2, 4
- Carbon fixation in photosynthetic organisms: 2, 2
- D-Alanine metabolism: 2, 3
- Carotenoid biosynthesis: 2, 2
- Glycosphingolipid biosynthesis - ganglio series: 2, 2
- Tyrosine metabolism: 2, 5
- Folate biosynthesis: 2, 1
- superpathway of chorismate metabolism: 2, 0
- Biosynthesis of siderophore group nonribosomal peptides: 1, 1
- S-adenosyl-L-methionine cycle I: 1, 1
- superpathway of (Kdo)2-lipid A biosynthesis: 1, 2
- (aminomethyl)phosphonate degradation: 1, 1
- Phosphonate and phosphinate metabolism: 1, 1
- 2-deoxy-D-glucose 6-phosphate degradation: 1, 2
- pyruvate fermentation to opines: 1, 1
- L-proline biosynthesis II (from arginine): 1, 3
- poly(ribitol phosphate) wall teichoic acid biosynthesis I (B. subtilis): 1, 1
- fructan biosynthesis: 1, 2
- glycerol degradation I: 1, 2
- citrate lyase activation: 1, 1
- Clavulanic acid biosynthesis: 1, 2
- acetyl-CoA fermentation to butanoate II: 1, 1
- Synthesis and degradation of ketone bodies: 1, 1
- 1,3-propanediol biosynthesis (engineered): 1, 1
- Lipoic acid metabolism: 1, 3
- succinoglycan biosynthesis: 1, 1
- Selenocompound metabolism: 1, 2
- Flavone and flavonol biosynthesis: 1, 2
- rubber biosynthesis: 1, 1
- Nitrogen metabolism: 1, 1
- heterolactic fermentation: 1, 2
- ATP biosynthesis: 1, 5
- Citrate cycle (TCA cycle): 1, 1
- Lipopolysaccharide biosynthesis: 1, 1
- superpathway of methylglyoxal degradation: 1, 2
- aerobic respiration I (cytochrome c): 1, 1
- dibenzothiophene desulfurization: 1, 1
- lactose degradation II: 1, 1
- Geraniol degradation: 1, 1
- Toluene degradation: 1, 1
- Cyanoamino acid metabolism: 1, 1
- ophiobolin F biosynthesis: 1, 1
- Metabolism of xenobiotics by cytochrome P450: 1, 4
- Drug metabolism - other enzymes: 1, 1
- C5-Branched dibasic acid metabolism: 1, 1
- sedoheptulose bisphosphate bypass: 1, 2
- pentose phosphate pathway (oxidative branch) I: 1, 1
- Xylene degradation: 1, 1
- superpathway of pentose and pentitol degradation: 1, 1
- L-isoleucine degradation I: 1, 0
- glycine betaine biosynthesis IV (from glycine): 1, 0
- Sulfur metabolism: 1, 0
- enterobacterial common antigen biosynthesis: 1, 0
- L-leucine degradation I: 1, 0

Biomass reaction GramPositiveBiomass auto biomass: 41.2914 ATP + 0.00793966 NAD + 0.00793966 NADP + 0.00793966 CoA + 0.00793966 FAD + 0.00793966 Pyridoxal phosphate + 0.00793966 S-Adenosyl-L-methionine + 0.261005 L-Glutamate + 0.00793966 Heme + 0.00793966 Mn2+ + 0.409331 Glycine + 0.00793966 Zn2+ + 0.267561 L-Alanine + 0.0424026 GTP + 0.323695 L-Lysine + 0.148326 L-Aspartate + 0.00793966 GSH + 0.00793966 Sulfate + 0.193398 L-Arginine + 0.0261242 CTP + 0.261005 L-Glutamine + 0.216753 L-Serine + 0.00793966 TPP + 0.00793966 Cu2+ + 0.113498 L-Methionine + 0.0282247 UTP + 0.00793966 Ca2+ + 0.0544956 L-Tryptophan + 0.176189 L-Phenylalanine + 41.257 H+ + 0.11104 L-Tyrosine + 0.056954 L-Cysteine + 0.00793966 Tetrahydrofolate + 0.00793966 Cl- + 0.34746 L-Leucine + 0.0146277 dATP + 0.00793966 Putrescine + 0.0819482 L-Histidine + 0.161028 L-Proline + 0.148326 L-Asparagine + 0.00793966 Co2+ + 0.307716 L-Valine + 0.186842 L-Threonine + 0.00793966 Calomide + 0.00793966 10-Formyltetrahydrofolate + 0.00793966 K+ + 0.00793966 Riboflavin + 0.0122469 dGTP + 0.00793966 Mg + 0.00793966 Spermidine + 0.270429 L-Isoleucine + 0.00793966 5-Methyltetrahydrofolate + 0.0122469 dCTP + 0.0146277 TTP + 0.00793966 Siroheme + 0.00180606 Bactoprenyl diphosphate + 0.00793966 Fe2+ + 0.00793966 fe3 + 0.00180606 tcam + 0.00793966 ACP + 0.00793966 2-Demethylmenaquinone 8 + 0.00793966 Menaquinone 8 + 0.00858713 phosphatidylethanolamine dioctadecanoyl + 0.00858713 Phosphatidylglycerol dioctadecanoyl + 0.00793966 Ubiquinone-8 + 0.00180606 Peptidoglycan polymer (n subunits) + 0.00180606 glycerol teichoic acid (n=45), linked, unsubstituted + 0.00180606 glycerol teichoic acid (n=45), linked, D-ala substituted + 0.00180606 glycerol teichoic acid (n=45), linked, glucose substituted + 0.00858713 Diisoheptadecanoylphosphatidylethanolamine + 0.00858713 Dianteisoheptadecanoylphosphatidylethanolamine + 0.00858713 Diisoheptadecanoylphosphatidylglycerol + 0.00858713 Dianteisoheptadecanoylphosphatidylglycerol + 0.00180606 Stearoyllipoteichoic acid (n=24), linked, unsubstituted + 0.00180606 Isoheptadecanoyllipoteichoic acid (n=24), linked, unsubstituted + 0.00180606 Anteisoheptadecanoyllipoteichoic acid (n=24), linked, unsubstituted + 0.00180606 Stearoyllipoteichoic acid (n=24), linked, glucose substituted + 0.00180606 Isoheptadecanoyllipoteichoic acid (n=24), linked, glucose substituted + 0.00180606 Anteisoheptadecanoyllipoteichoic acid (n=24), linked, glucose substituted + 0.00180606 Stearoyllipoteichoic acid (n=24), linked, N-acetyl-D-glucosamine + 0.00180606 Isoheptadecanoyllipoteichoic acid (n=24), linked, N-acetyl-D-glucosamine + 0.00180606 Anteisoheptadecanoyllipoteichoic acid (n=24), linked, N-acetyl-D-glucosamine + 0.00180606 Stearoyllipoteichoic acid (n=24), linked, D-alanine substituted + 0.00180606 Isoheptadecanoyllipoteichoic acid (n=24), linked, D-alanine substituted + 0.00180606 Anteisoheptadecanoyllipoteichoic acid (n=24), linked, D-alanine substituted + 0.00858713 Stearoylcardiolipin (B. subtilis) + 0.00858713 Isoheptadecanoylcardiolipin (B. subtilis) + 0.00858713 Anteisoheptadecanoylcardiolipin (B. subtilis) + Protein biosynthesis + DNA replication + RNA transcription => 45.354 H2O + 41.257 ADP + 41.2491 Phosphate + 0.184895 PPi + 0.00793966 Dimethylbenzimidazole + 0.00793966 Cobinamide + Biomass + 0.00793966 apo-ACP + 0.00722423 Peptidoglycan polymer (n-1 subunits)